Pseudomonas_aeruginosa_H5708_SEED_model (liaochen1988/Source_code_for_Pseudomonas_Metabolomics_Paper): Nicotinate and nicotinamide metabolism
Organism: Pseudomonas aeruginosa
11 reactions and 18 genes.
The model file names no subsystems; reactions are grouped by the subsystem or pathway that their identifiers have in BiGG, VMH, KEGG or MetaCyc, so a group may be only a fragment of its pathway.

1. Nicotinamide amidohydrolase (rxn00938_c0), EC 3.5.1.19, 3.5.1.4
   H2O + Nicotinamide → NH3 + Niacin  (cytosol_0)
   Genes: fig|287.6619.peg.5234

2. Nicotinate D ribonucleotide diphosphate phosphoribosyltransferase (rxn01265_c0), EC 2.4.2.11
   PPi + Nicotinate ribonucleotide ⇌ PRPP + Niacin  (cytosol_0)
   Genes: fig|287.6619.peg.4651 or fig|287.6619.peg.5235

3. Nicotinate nucleotide pyrophosphate phosphoribosyltransferase carboxylating (rxn02402_c0), EC 2.4.2.19
   H+ + PRPP + Quinolinate → CO2 + PPi + Nicotinate ribonucleotide  (cytosol_0)
   Genes: fig|287.6619.peg.4802 or fig|287.6619.peg.5639

4. ATP:nicotinamide-nucleotide adenylyltransferase (rxn02155_c0), EC 2.7.7.1, 2.7.7.18
   ATP + Nicotinate ribonucleotide ⇌ PPi + Deamido-NAD  (cytosol_0)
   Genes: (fig|287.6619.peg.5233 or fig|287.6619.peg.984) or (fig|287.6619.peg.1454 or fig|287.6619.peg.2900 or fig|287.6619.peg.5799) or (fig|287.6619.peg.5233 or fig|287.6619.peg.984)

5. deamido NAD ammonia ligase AMP forming (rxn00138_c0), EC 6.3.1.5, 6.3.5.1
   ATP + NH3 + Deamido-NAD → NAD + PPi + AMP + 2 H+  (cytosol_0)
   Genes: fig|287.6619.peg.5236

6. NADPH:NAD+ oxidoreductase (B-specific) (rxn00083_c0), EC 1.6.1.1, 1.6.1.2, 1.6.1.3
   NAD + NADPH ⇌ NADH + NADP  (cytosol_0)
   Genes: fig|287.6619.peg.2005 or fig|287.6619.peg.208

7. ATP:N-ribosylnicotinamide 5'-phosphotransferase (rxn01671_c0), EC 2.7.1.22
   ATP + N-Ribosylnicotinamide ⇌ ADP + H+ + Nicotinamide ribonucleotide  (cytosol_0)
   Genes: fig|287.6619.peg.3223 or fig|287.6619.peg.4841

8. ATP:nicotinamide-nucleotide adenylyltransferase (rxn00105_c0), EC 2.7.7.1, 2.7.7.18
   ATP + Nicotinamide ribonucleotide ⇌ NAD + PPi  (cytosol_0)
   Genes: (fig|287.6619.peg.1454 or fig|287.6619.peg.2900 or fig|287.6619.peg.5799) or (fig|287.6619.peg.5233 or fig|287.6619.peg.984)

9. ATP:NAD+ 2'-phosphotransferase (rxn00077_c0), EC 2.7.1.23
   ATP + NAD ⇌ NADP + ADP + H+  (cytosol_0)
   Genes: fig|287.6619.peg.1904

10. L aspartate oxygen oxidoreductase (rxn00338_c0), EC 1.4.3.16
   O2 + L-Aspartate → H2O2 + H+ + Iminoaspartate  (cytosol_0)
   Genes: fig|287.6619.peg.4467

11. glycerone phosphate iminosuccinate alkyltransferase cyclizing (rxn02988_c0), EC 2.5.1.72
   Glycerone-phosphate + Iminoaspartate → 2 H2O + Phosphate + Quinolinate  (cytosol_0)
   Genes: fig|287.6619.peg.4228

Genes: fig|287.6619.peg.4228, fig|287.6619.peg.4802, fig|287.6619.peg.5639, fig|287.6619.peg.5234, fig|287.6619.peg.5233, fig|287.6619.peg.984, fig|287.6619.peg.1454, fig|287.6619.peg.2900, fig|287.6619.peg.5799, fig|287.6619.peg.2005, fig|287.6619.peg.208, fig|287.6619.peg.4651, fig|287.6619.peg.5235, fig|287.6619.peg.3223, fig|287.6619.peg.4841, fig|287.6619.peg.1904, fig|287.6619.peg.4467, fig|287.6619.peg.5236